Histidine metabolism in Salmonella enterica subsp enterica serovar Enteritidis str 622731 39
Subsystem of AGORA2 Salmonella enterica subsp enterica serovar Enteritidis str 622731 39, a genome-scale metabolic model of Salmonella enterica subsp enterica serovar Enteritidis str 622731 39, version 2.01. It holds 17 reactions and 15 genes.

- ATP + 5-Phospho-alpha-D-ribose 1-diphosphate → Diphosphate + 1-(5-Phosphoribosyl)-ATP in the cytosol. ATP phosphoribosyltransferase (EC 2.4.2.17), encoded by 887064.3.3276_1.peg.
- Water + 1-(5-Phosphoribosyl)-ATP → proton + Diphosphate + 1-(5-Phosphoribosyl)-AMP in the cytosol. phosphoribosyl-ATP pyrophosphatase (EC 3.6.1.31), encoded by 887064.3.3269_5_4.peg.
- Water + 1-(5-Phosphoribosyl)-AMP → 1-(5-Phosphoribosyl)-5-[(5-phosphoribosylamino)methylideneamino]imidazole-4-carboxamide in the cytosol. phosphoribosyl-AMP cyclohydrolase (EC 3.5.4.19), encoded by 887064.3.3269_5_4.peg.
- 1-(5-Phosphoribosyl)-5-[(5-phosphoribosylamino)methylideneamino]imidazole-4-carboxamide ⇌ 5-[(5-phospho-1-deoxyribulos-1-ylamino)methylideneamino]-1-(5-phosphoribosyl)imidazole-4-carboxamide in the cytosol. 1-(5-phosphoribosyl)-5-[(5-phosphoribosylamino)methylideneamino)imidazole-4-carboxamide isomerase (EC 5.3.1.16), encoded by 887064.3.3271_6.peg.
- L-glutamine + 5-[(5-phospho-1-deoxyribulos-1-ylamino)methylideneamino]-1-(5-phosphoribosyl)imidazole-4-carboxamide → 5-Amino-1-(5-Phospho-D-ribosyl)imidazole-4-carboxamide + D-erythro-1-(Imidazol-4-yl)glycerol 3-phosphate + L-glutamate + proton in the cytosol. Imidazole-glycerol-3-phosphate synthase (EC 2.4.2.-), encoded by 887064.3.3272_7.peg.
- D-erythro-1-(Imidazol-4-yl)glycerol 3-phosphate → Water + 3-(Imidazol-4-yl)-2-oxopropyl phosphate in the cytosol. imidazoleglycerol-phosphate dehydratase (EC 4.2.1.19), encoded by 887064.3.3273_11_8.peg.
- 2-Oxoglutarate + L-Histidinol phosphate ⇌ L-glutamate + 3-(Imidazol-4-yl)-2-oxopropyl phosphate in the cytosol. Histidinol-phosphate aminotransferase (EC 2.6.1.9), encoded by 887064.3.3274_9.peg.
- Water + L-Histidinol phosphate → L-Histidinol + hydrogenphosphate in the cytosol. histidinol-phosphatase (EC 3.1.3.15), encoded by 887064.3.3273_11_8.peg.
- Water + L-Histidinol + 2 Nicotinamide adenine dinucleotide → 3 proton + L-histidine + 2 Nicotinamide adenine dinucleotide - reduced in the cytosol. histidinol dehydrogenase (EC 1.1.1.23), encoded by 887064.3.3275_15.peg.
- L-histidine → Ammonium + Urocanate in the cytosol. Histidase (EC 4.3.1.3), encoded by SEEE3139_RS31995.
- Water + Urocanate → 4-Imidazolone-5-propanoate in the cytosol. Urocanase (EC 4.2.1.49), encoded by SEEE3139_RS31990.
- 4-Imidazolone-5-propanoate + Water → N-Formimidoyl-L-glutamate + proton in the cytosol. Imidazolonepropionase (EC 3.5.2.7), encoded by SEEE3139_RS31975.
- N-Formimidoyl-L-glutamate + Water + proton → Formamide + L-glutamate in the cytosol. formimidoylglutamase (EC 3.5.3.8), encoded by SEEE3139_RS31980.
- L-Histidinol + Nicotinamide adenine dinucleotide ⇌ proton + L-Histidinal + Nicotinamide adenine dinucleotide - reduced in the cytosol. L-histidinol:NAD+ oxidoreductase, encoded by SEEE3139_RS39530.
- Water + L-Histidinal + Nicotinamide adenine dinucleotide → 2 proton + L-histidine + Nicotinamide adenine dinucleotide - reduced in the cytosol. L-histidinal:NAD+ oxidoreductase, encoded by SEEE3139_RS39530.
- Water + imidazole-4-acetaldehyde + Nicotinamide adenine dinucleotide → 2 proton + imidazol-4-ylacetate + Nicotinamide adenine dinucleotide - reduced in the cytosol. Imidazole Acetaldeyde Dehydrogenase (EC 1.2.1.3), encoded by SEEE3139_RS45315.
- Water + Indole-3-acetamide → indole-3-acetate + Ammonium in the cytosol. iad[c] amidohydrolase (EC 3.5.1.4), encoded by SEEE3139_RS30145 or SEEE3139_RS31700.

Genes: 887064.3.3276_1.peg, SEEE3139_RS31980, SEEE3139_RS31995, 887064.3.3275_15.peg, SEEE3139_RS39530, 887064.3.3273_11_8.peg, 887064.3.3274_9.peg, 887064.3.3272_7.peg, SEEE3139_RS45315, SEEE3139_RS30145, SEEE3139_RS31700, SEEE3139_RS31975, 887064.3.3269_5_4.peg, 887064.3.3271_6.peg, SEEE3139_RS31990